Model Exported from COBRA Toolbox (hongzhonglu/yeast_GEM_multi_omics_analysis): Sulfur metabolism
Organism: Saccharomyces cerevisiae S288C
12 reactions and 11 genes.

reaction | equation | compartment | EC | gene rule | PMID
thiosulfate:cyanide sulfurtranserase | hydrogen cyanide + thiosulfate <-> 2 H+ + sulphite + thiocyanate | cytoplasm | - | TUM1 or RDL1 or RDL2 | -
hypotaurine:NAD+ oxidoreductase | H2O + NAD + hypotaurine -> H+ + NADH + taurine | cytoplasm | - | - | -
FMNH2-dependent alkanesulfonate monooxygenase | FMNH2 + oxygen + 2-hydroxyethane-1-sulfonate -> FMN + glycolaldehyde + 2 H+ + H2O + sulphite | cytoplasm | - | - | -
sulfite reductase (NADPH2) | 4 H+ + 3 NADPH + sulphite -> 3 H2O + hydrogen sulfide + 3 NADP(+) | cytoplasm | - | MET10 and MET5 | -
Hydrogen sulfide oxidation | hydrogen sulfide + 2 oxygen -> H+ + sulphate | cytoplasm | - | - | -
sulfate adenylyltransferase (ADP) | ADP + H+ + sulphate -> 5'-adenylyl sulfate + phosphate | cytoplasm | - | APA1 | -
adenylyl-sulfate kinase | 5'-adenylyl sulfate + ATP -> 3'-phospho-5'-adenylyl sulfate + ADP + H+ | cytoplasm | - | MET14 | -
phosphoadenylyl-sulfate reductase (thioredoxin) | 3'-phospho-5'-adenylyl sulfate + TRX1 -> adenosine 3',5'-bismonophosphate + H+ + sulphite + TRX1 disulphide | cytoplasm | - | (TRX2 and MET16) or (TRX1 and MET16) | -
3',5'-bisphosphate nucleotidase | adenosine 3',5'-bismonophosphate + H2O -> AMP + phosphate | cytoplasm | - | MET22 | -
3-mercaptopyruvate sulfurtransferase | TRX1 + 3-mercaptopyruvate <-> hydrogen sulfide + pyruvate + TRX1 disulphide | cytoplasm | - | TUM1 | -
trithionate thiosulfohydrolase | H2O + trithionate <-> sulphate + thiosulfate | cytoplasm | - | - | -
L-cysteine:2-oxoglutarate aminotransferase | 2-oxoglutarate + L-cysteine <-> L-glutamate + 3-mercaptopyruvate | cytoplasm | - | - | -

Genes: MET22, MET14, TRX2, MET16, TRX1, APA1, MET10, MET5, TUM1, RDL1, RDL2